Glutathione metabolism - Sulfolobus sp. S-194
KEGG pathway sull00480
Organism: Sulfolobus sp. S-194 (Prokaryotes > Archaea > Thermoproteota > Sulfolobus)
Derived from the reference map by orthology, which does not show that the pathway is active here.
Only part of this genome's gene assignments is listed here.
Class: Metabolism > Metabolism of other amino acids

Reactions:
  NADP+ => NADPH. Isocitrate + NADP+ <=> 2-Oxoglutarate + CO2 + NADPH + H+ (R00267, EC 1.1.1.42). Catalysed by isocitrate dehydrogenase: EWF20_13010.
